One subsystem of AGORA2 Acinetobacter baumannii AB 1582 8, a genome-scale metabolic model of Acinetobacter baumannii AB 1582 8, version 2.01: 18 reactions and 6 genes.

1. Hydrolysis of L-alanyl-L-aspartate, EC 3.4.11.23
   L-alanyl-L-aspartate + H2O <-> L-alanine + L-aspartate  (cytosol)
   Genes: (B741_RS0109660 or B741_RS0106645) or B741_RS0118650 or (B741_RS0107080 or B741_RS0107655) or B741_RS0111280

2. Hydrolysis of L-alanyl-L-glutamine, EC 3.4.11.23
   L-alanyl-L-glutamine + H2O <-> L-alanine + L-glutamine  (cytosol)
   Genes: (B741_RS0106645 or B741_RS0109660) or B741_RS0118650 or (B741_RS0107655 or B741_RS0107080) or B741_RS0111280

3. Hydrolysis of L-alanyl-L-glutamate, EC 3.4.11.23
   L-alanyl-L-glutamate + H2O <-> L-alanine + L-glutamate  (cytosol)
   Genes: (B741_RS0109660 or B741_RS0106645) or B741_RS0118650 or (B741_RS0107080 or B741_RS0107655) or B741_RS0111280

4. Hydrolysis of L-alanylglycine, EC 3.4.11.23
   L-alanylglycine + H2O <-> L-alanine + Glycine  (cytosol)
   Genes: (B741_RS0106645 or B741_RS0109660) or B741_RS0118650 or (B741_RS0107655 or B741_RS0107080) or B741_RS0111280

5. Hydrolysis of L-alanyl-L-histidine, EC 3.4.11.23
   L-alanyl-L-histidine + H2O <-> L-alanine + L-histidine  (cytosol)
   Genes: (B741_RS0109660 or B741_RS0106645) or B741_RS0118650 or (B741_RS0107655 or B741_RS0107080) or B741_RS0111280

6. Hydrolysis of L-alanyl-L-leucine, EC 3.4.11.23
   L-alanyl-L-leucine + H2O <-> L-alanine + L-leucine  (cytosol)
   Genes: (B741_RS0106645 or B741_RS0109660) or B741_RS0118650 or (B741_RS0107655 or B741_RS0107080) or B741_RS0111280

7. Hydrolysis of L-alanyl-L-threonine, EC 3.4.11.23
   L-alanyl-L-threonine + H2O <-> L-alanine + L-threonine  (cytosol)
   Genes: (B741_RS0109660 or B741_RS0106645) or B741_RS0118650 or (B741_RS0107080 or B741_RS0107655) or B741_RS0111280

8. Hydrolysis of L-methionyl-L-alanine, EC 3.4.11.23
   H2O + L-methionyl-L-alanine <-> L-alanine + L-methionine  (cytosol)
   Genes: (B741_RS0109660 or B741_RS0106645) or B741_RS0118650 or (B741_RS0107080 or B741_RS0107655) or B741_RS0111280

9. Hydrolysis of Glycyl-L-methionine, EC 3.4.11.23
   Glycyl-L-methionine + H2O <-> Glycine + L-methionine  (cytosol)
   Genes: (B741_RS0106645 or B741_RS0109660) or B741_RS0118650 or (B741_RS0107655 or B741_RS0107080) or B741_RS0111280

10. Hydrolysis of Glycyl-L-asparagine, EC 3.4.11.23
   Glycyl-L-asparagine + H2O <-> L-asparagine + Glycine  (cytosol)
   Genes: (B741_RS0106645 or B741_RS0109660) or B741_RS0118650 or (B741_RS0107655 or B741_RS0107080) or B741_RS0111280

11. Hydrolysis of Glycyl-L-aspartate, EC 3.4.11.23
   Glycyl-L-aspartate + H2O <-> L-aspartate + Glycine  (cytosol)
   Genes: (B741_RS0106645 or B741_RS0109660) or B741_RS0118650 or (B741_RS0107080 or B741_RS0107655) or B741_RS0111280

12. Hydrolysis of Glycyl-L-glutamine, EC 3.4.11.23
   Glycyl-L-glutamine + H2O <-> L-glutamine + Glycine  (cytosol)
   Genes: (B741_RS0106645 or B741_RS0109660) or B741_RS0118650 or (B741_RS0107080 or B741_RS0107655) or B741_RS0111280

13. Hydrolysis of Glycyl-L-glutamate, EC 3.4.11.23
   Glycyl-L-glutamate + H2O <-> L-glutamate + Glycine  (cytosol)
   Genes: (B741_RS0106645 or B741_RS0109660) or B741_RS0118650 or (B741_RS0107080 or B741_RS0107655) or B741_RS0111280

14. Hydrolysis of Glycylleucine, EC 3.4.11.2
   Glycylleucine + H2O <-> Glycine + L-leucine  (cytosol)
   Genes: (B741_RS0109660 or B741_RS0106645) or B741_RS0118650 or (B741_RS0107080 or B741_RS0107655) or B741_RS0111280

15. Hydrolysis of Glycylphenylalanine, EC 3.4.11.2
   Glycylphenylalanine + H2O <-> Glycine + L-phenylalanine  (cytosol)
   Genes: (B741_RS0109660 or B741_RS0106645) or B741_RS0118650 or (B741_RS0107655 or B741_RS0107080) or B741_RS0111280

16. Hydrolysis of Prolylglycine, EC 3.4.13.18
   Glycylproline + H2O <-> Glycine + L-proline  (cytosol)
   Genes: (B741_RS0106645 or B741_RS0109660) or B741_RS0118650 or (B741_RS0107080 or B741_RS0107655) or B741_RS0111280

17. Hydrolysis of Glycyl-L-tyrosine, EC 3.4.11.23
   Glycyl-L-tyrosine + H2O <-> Glycine + L-tyrosine  (cytosol)
   Genes: (B741_RS0106645 or B741_RS0109660) or B741_RS0118650 or (B741_RS0107080 or B741_RS0107655) or B741_RS0111280

18. Gly-Cys aminopeptidase
   Gly-Cys + H2O -> L-cysteine + Glycine  (cytosol)
   Genes: (B741_RS0106645 or B741_RS0109660) or B741_RS0118650 or (B741_RS0107655 or B741_RS0107080) or B741_RS0111280

Genes: B741_RS0109660, B741_RS0106645, B741_RS0118650, B741_RS0107080, B741_RS0107655, B741_RS0111280

Subsystem: Peptide metabolism